One subsystem of AGORA 1.03 Faecalibacterium prausnitzii SL3/3, a genome-scale metabolic model of Faecalibacterium prausnitzii SL3/3: 10 reactions and 13 genes.

reaction | equation | compartment | EC | gene rule | PMID
D-Fructose 1-Phosphate D-Glyceraldehyde-3-Phosphate-Lyase | D-Fructose 1-phosphate ⇌ Dihydroxyacetone phosphate + D-Glyceraldehyde | cytosol | 4.1.2.13 | g.2830.peg.1754 | -
Rhamnulose-1-phosphate aldolase | L-Rhamnulose 1-phosphate ⇌ Dihydroxyacetone phosphate + (S)-lactaldehyde | cytosol | 4.1.2.19 | g.2830.peg.1765 | -
Fucokinase | ATP + L-fucose → ADP + L-Fucose 1-phosphate + H+ | cytosol | 2.7.1.52 | g.2830.peg.1043 | -
Mannose-1-Phosphate Guanylyltransferase (GDP) | GDP + H+ + D-Mannose 1-phosphate → GDP-alpha-D-mannose(2-) + phosphate | cytosol | 2.7.7.22 | g.2830.peg.1696 or g.2830.peg.1696 | -
Phosphomannomutase | D-Mannose 1-phosphate ⇌ D-Mannose 6-phosphate | cytosol | 5.4.2.8 | g.2830.peg.724 or g.2830.peg.1419 or g.2830.peg.1793 | -
Mannose-6-Phosphate Isomerase | D-Mannose 6-phosphate ⇌ D-Fructose 6-phosphate | cytosol | 5.3.1.8 | g.2830.peg.1094 or g.2830.peg.512 | -
L-rhamnose isomerase | L-Rhamnose ⇌ L-Rhamnulose | cytosol | 5.3.1.14 | g.2830.peg.1663 or g.2830.peg.1663 | -
rhamnulokinase | ATP + L-Rhamnulose → ADP + H+ + L-Rhamnulose 1-phosphate | cytosol | 2.7.1.5 | g.2830.peg.1905 | -
xylose isomerase | D-glucose ⇌ D-Fructose | cytosol | 5.3.1.5 | g.2830.peg.2802 | -
Hexokinase (D-Fructose:ATP) | ATP + D-Fructose → ADP + D-Fructose 6-phosphate + H+ | cytosol | 2.7.1.1, 2.7.1.4 | g.2830.peg.2894 | -

Subsystem: Fructose and mannose metabolism